Sphingolipid metabolism in Homo sapiens
Subsystem of MDAMB_231 (SysBioChalmers/EnzymeConstrained_humanModels), a genome-scale metabolic model of Homo sapiens. It holds 107 reactions and 100 genes.

1. HMR_0735, EC 2.7.8.27
   ceramide pool + PC-LD pool -> 1,2-diacylglycerol-LD-TAG pool + SM pool  (Golgi apparatus)
   Genes: SGMS2 or SGMS1
   Evidence: PMID 17449912, 14976195, 14685263, 4339164, 4817756

2. HMR_0738, EC 2.3.1.50
   H+ + palmitoyl-CoA + serine -> 3-dehydrosphinganine + CO2 + CoA  (cytosol)
   Genes: SPTLC1 and SPTLC2 and SPTLC3
   Evidence: PMID 17023427, 9363775, 17331073, 11242114, 10722674, 12704216, 1317856

3. HMR_0741, EC 1.1.1.102
   3-dehydrosphinganine + H+ + NADPH -> NADP+ + sphinganine  (cytosol)
   Genes: KDSR
   Evidence: PMID 15328338, 1317856

4. HMR_0744, EC 2.7.1.91
   ATP + sphinganine -> ADP + H+ + sphinganine-1-phosphate  (cytosol)
   Genes: SPHK2 or DBP or SPHK1
   Evidence: PMID 10947957, 10751414, 10802064, 11410609, 2061324

5. HMR_0746, EC 3.1.3.4
   H2O + sphinganine-1-phosphate -> Pi + sphinganine  (cytosol)
   Genes: PLPP1 or LPIN2 or LPIN3 or LPIN1 or PLPP2 or PLPP3
   Evidence: PMID 12411432, 12815058, 7575445

6. Sphingosine N-Acyltransferase, EC 2.3.1.24
   acyl-CoA-LD-SM pool + sphinganine -> CoA + dihydroceramide pool + H+  (cytosol)
   Genes: CERS4 or CERS5 or CERS2 or CERS6
   Evidence: PMID 16793762, 16100120, 18165233, 1317856, 9655376

7. HMR_0715, EC 1.14.-.-
   dihydroceramide pool + H+ + NADPH + O2 -> H2O + NADP+ + phytoceramide pool  (cytosol)
   Genes: DEGS1
   Evidence: PMID 15063729

8. HMR_0716, EC 3.5.1.23
   H+ + H2O + phytoceramide pool -> fatty acid-LD-SM pool + phytosphingosine  (cytosol)
   Genes: ACER3 or ASAH1 or ASAH2
   Evidence: PMID 11356846

9. Ceramidase, EC 3.5.1.23
   dihydroceramide pool + H+ + H2O <-> fatty acid-LD-SM pool + sphinganine  (cytosol)
   Genes: ACER3 or ASAH1 or ASAH2
   Evidence: PMID 12133002, 4475632, 5810070

10. HMR_0754, EC 1.14.-.-
   dihydroceramide pool + H+ + NADPH + O2 -> ceramide pool + 2 H2O + NADP+  (cytosol)
   Genes: DEGS1
   Evidence: PMID 11937514, 9188692, 16137923, 9312549, 9677340, 8449895, 10880336, 10722759

11. HMR_0736, EC 2.7.8.27
   ceramide pool + PC-LD pool -> 1,2-diacylglycerol-LD-TAG pool + SM pool  (cytosol)
   Genes: SGMS2 or SGMS1
   Evidence: PMID 17449912, 14685263, 19233134, 4339164, 4817756, 17982138

12. Sphingomyelin Phosphodiesterase, EC 3.1.4.12
   H2O + SM pool -> ceramide pool + H+ + phosphocholine  (cytosol)
   Genes: SMPD2 or SMPD4 or SMPD1
   Evidence: PMID 10823942, 12885774, 37279

13. Sphingosine N-Acyltransferase, EC 2.3.1.24
   ceramide pool + CoA + H+ -> acyl-CoA-LD-SM pool + sphingosine  (cytosol)
   Genes: CERS4 or CERS5 or CERS2 or CERS6
   Evidence: PMID 17713573, 1317856, 9655376

14. HMR_0773, EC 2.7.1.91
   ATP + sphingosine -> ADP + H+ + sphingosine-1-phosphate  (cytosol)
   Genes: SPHK2 or DBP or SPHK1
   Evidence: PMID 10947957, 10751414, 10802064, 11410609, 2061324

15. HMR_0775, EC 3.1.3.4
   H2O + sphingosine-1-phosphate -> Pi + sphingosine  (cytosol)
   Genes: PLPP1 or LPIN2 or LPIN3 or LPIN1 or PLPP2 or PLPP3
   Evidence: PMID 9705349

16. HMR_0779, EC 4.1.2.27
   sphingosine-1-phosphate -> ethanolamine-phosphate + hexadecenal  (cytosol)
   Genes: SGPL1
   Evidence: PMID 18558101, 11018465, 2061324, 5432798

17. HMR_0748, EC 4.1.2.27
   ethanolamine-phosphate + hexadecanal -> sphinganine-1-phosphate  (cytosol)
   Genes: SGPL1
   Evidence: PMID 8558101, 11018465, 2061324, 5432798

18. HMR_0781, EC 1.3.1.27
   H+ + hexadecenal + NADPH -> hexadecanal + NADP+  (cytosol)

19. HMR_0760, EC 2.7.1.138
   ATP + ceramide pool -> ADP + ceramide-1P pool + H+  (cytosol)
   Genes: CERK
   Evidence: PMID 11956206

20. Phosphatidate Phosphatase, EC 3.1.3.4
   ceramide-1P pool + H2O -> ceramide pool + Pi  (cytosol)
   Genes: PLPP1 or LPIN2 or PLPPR2 or LPIN3 or LPIN1 or PLPP2 or PLPP5 or PLPP3 or PLPP4
   Evidence: PMID 8403799

21. Ceramide Glucosyltransferase, EC 2.4.1.80
   ceramide pool + UDP-glucose -> glucosylceramide pool + H+ + UDP  (cytosol)
   Genes: UGCG
   Evidence: PMID 10856719

22. HMR_0762, EC 3.2.1.45
   glucosylceramide pool + H2O -> ceramide pool + glucose  (cytosol)
   Genes: GBA2 or GBA1
   Evidence: PMID 12133002, 4475632, 5810070

23. Sphingomyelin Deacylase
   H2O + SM pool -> sphingosylphosphorylcholine + R Total  (cytosol)
   Evidence: PMID 12069827

24. HMR_8246, EC 3.1.4.12
   H2O + sphingosylphosphorylcholine -> H+ + phosphocholine + sphingosine  (cytosol)
   Genes: SMPD2 or SMPD4 or SMPD1

25. HMR_8219
   dihydroceramide pool + NADP+ -> ceramide pool + H+ + NADPH  (cytosol)
   Genes: DEGS1

26. HMR_8220
   dihydroceramide pool + FAD -> ceramide pool + FADH2  (cytosol)
   Genes: DEGS1

27. Phosphatidate Phosphatase, EC 3.1.3.4
   H2O + sphingosine-1-phosphate -> Pi + sphingosine  (extracellular)
   Genes: PLPP1 or PLPP2 or PLPP3
   Evidence: PMID 9705349

28. HMR_8147, EC 2.4.1.-
   glucosylceramide pool + UDP-galactose -> H+ + LacCer pool + UDP  (Golgi apparatus)
   Genes: B3GNT3

29. HMR_8148, EC 2.4.1.228
   LacCer pool + UDP-galactose -> globotriaosylceramide + H+ + UDP  (Golgi apparatus)
   Genes: A4GALT

30. HMR_8149, EC 2.4.1.79
   globotriaosylceramide + UDP-N-acetyl-D-galactosamine -> globoside + H+ + UDP  (Golgi apparatus)
   Genes: B3GALNT1

31. HMR_8150, EC 2.4.1.-
   globoside + UDP-galactose -> galactosylgloboside + H+ + UDP  (Golgi apparatus)
   Genes: B3GALT5

32. HMR_8151, EC 2.4.1.-
   galactosylgloboside + UDP-N-acetylglucosamine -> glcnac-gal-globoside + H+ + UDP  (Golgi apparatus)
   Genes: B3GNT3

33. HMR_8152, EC 2.4.1.-
   glcnac-gal-globoside + UDP-galactose -> gal-glcnac-gal-globoside + H+ + UDP  (Golgi apparatus)
   Genes: B3GNT3

34. HMR_8155, EC 2.4.99.4
   CMP-N-acetylneuraminate + galactosylgloboside -> CMP + H+ + sialyl-galactosylgloboside  (Golgi apparatus)
   Genes: ST3GAL1 or ST3GAL4 or ST3GAL2

35. HMR_8156, EC 2.4.99.-
   CMP-N-acetylneuraminate + sialyl-galactosylgloboside -> CMP + H+ + sialyl(1,3)-sialyl(2,6)-galactosylgloboside  (Golgi apparatus)
   Genes: ST6GALNAC2

36. HMR_8159, EC 2.4.99.-
   CMP-N-acetylneuraminate + sialyl-galactosylgloboside -> CMP + H+ + sialyl(2,3)-sialyl(2,6)-galactosylgloboside  (Golgi apparatus)
   Genes: ST6GALNAC2

37. HMR_8198, EC 2.4.1.88
   globoside + UDP-N-acetyl-D-galactosamine -> alpha-GalNAc-globoside + H+ + UDP  (Golgi apparatus)
   Genes: GBGT1

38. HMR_8249, EC 2.4.1.-
   globotriaosylceramide + UDP-galactose -> galthcrm heparan sulfate + H+ + UDP  (Golgi apparatus)
   Genes: B3GNT3

39. HMR_8250, EC 2.4.1.-
   galthcrm heparan sulfate + UDP-galactose -> galgalthcrm heparan sulfate + H+ + UDP  (Golgi apparatus)
   Genes: B3GNT3

40. HMR_8251, EC 2.4.1.-
   galgalthcrm heparan sulfate + UDP-galactose -> galgalgalthcrm heparan sulfate + H+ + UDP  (Golgi apparatus)
   Genes: B3GNT3

41. HMR_8165, EC 2.4.1.92
   LacCer pool + UDP-N-acetyl-D-galactosamine -> GA2 + H+ + UDP  (Golgi apparatus)
   Genes: B4GALNT1

42. HMR_8166, EC 2.4.1.62
   GA2 + UDP-galactose -> GA1 + H+ + UDP  (Golgi apparatus)
   Genes: B3GALT4

43. HMR_8167, EC 2.4.99.4
   CMP-N-acetylneuraminate + GA1 -> CMP + GM1b + H+  (Golgi apparatus)
   Genes: ST3GAL1 or ST3GAL4 or ST3GAL2

44. HMR_8168, EC 2.4.99.-, 2.4.99.7
   CMP-N-acetylneuraminate + GM1b -> CMP + GD1alpha + H+  (Golgi apparatus)
   Genes: ST6GALNAC4 or ST6GALNAC6

45. HMR_8169, EC 2.4.99.-
   CMP-N-acetylneuraminate + GD1alpha -> CMP + GT1aalpha + H+  (Golgi apparatus)
   Genes: ST6GALNAC2

46. HMR_8170, EC 2.4.99.-
   CMP-N-acetylneuraminate + GT1aalpha -> CMP + GQ1balpha + H+  (Golgi apparatus)
   Genes: ST6GALNAC2

47. HMR_8171, EC 2.4.99.-
   CMP-N-acetylneuraminate + GM1b -> CMP + GD1c + H+  (Golgi apparatus)
   Genes: ST8SIA5

48. HMR_8172, EC 2.4.99.-
   CMP-N-acetylneuraminate + GA2 -> CMP + GM2alpha + H+  (Golgi apparatus)
   Genes: ST6GALNAC2

49. HMR_8173, EC 2.4.1.-
   GM2alpha + UDP-galactose -> GM1alpha + H+ + UDP  (Golgi apparatus)
   Genes: B3GNT3

50. HMR_8174, EC 2.4.99.-
   CMP-N-acetylneuraminate + GM1alpha -> CMP + GD1beta + H+  (Golgi apparatus)
   Genes: ST6GALNAC2

51. HMR_8184, EC 2.4.99.9
   CMP-N-acetylneuraminate + LacCer pool -> CMP + GM3 + H+  (Golgi apparatus)
   Genes: ST3GAL5

52. HMR_8190, EC 2.4.1.92
   GM3 + UDP-N-acetyl-D-galactosamine -> GM2 + UDP  (Golgi apparatus)
   Genes: B4GALNT1

53. HMR_8185, EC 2.4.1.62
   GM2 + UDP-galactose -> GM1 + UDP  (Golgi apparatus)
   Genes: B3GALT4

54. HMR_8188, EC 2.4.99.4
   CMP-N-acetylneuraminate + GM1 -> CMP + GD1a  (Golgi apparatus)
   Genes: ST3GAL1 or ST3GAL4 or ST3GAL2

55. HMR_8175, EC 2.4.99.-
   CMP-N-acetylneuraminate + GD1a -> CMP + GT1aalpha + H+  (Golgi apparatus)
   Genes: ST6GALNAC6

56. HMR_8182, EC 2.4.99.-
   CMP-N-acetylneuraminate + GD1a -> CMP + GT1a + H+  (Golgi apparatus)
   Genes: ST8SIA5

57. HMR_8180, EC 2.4.99.-
   CMP-N-acetylneuraminate + GD3 -> CMP + GT3 + H+  (Golgi apparatus)
   Genes: ST8SIA5

58. HMR_8192, EC 2.4.1.92
   GT3 + UDP-N-acetyl-D-galactosamine -> GT2 + H+ + UDP  (Golgi apparatus)
   Genes: B4GALNT1

59. HMR_8187, EC 2.4.1.62
   GT2 + UDP-galactose -> GT1c + H+ + UDP  (Golgi apparatus)
   Genes: B3GALT4

60. HMR_8176, EC 2.4.99.-
   CMP-N-acetylneuraminate + GT1c -> CMP + GQ1c + H+  (Golgi apparatus)
   Genes: ST6GALNAC2

61. HMR_8177, EC 2.4.99.-
   CMP-N-acetylneuraminate + GQ1c -> CMP + GP1c + H+  (Golgi apparatus)
   Genes: ST6GALNAC2

62. HMR_8183, EC 2.4.99.-
   CMP-N-acetylneuraminate + GQ1c -> CMP + GP1calpha + H+  (Golgi apparatus)
   Genes: ST8SIA5

63. HMR_8228
   acetyl-CoA + GT3 -> 9-O-acetylated-GT3 + CoA  (Golgi apparatus)
   Genes: SLC33A1

64. HMR_8191, EC 2.4.1.92
   GD3 + UDP-N-acetyl-D-galactosamine -> GD2 + H+ + UDP  (Golgi apparatus)
   Genes: B4GALNT1

65. HMR_8186, EC 2.4.1.62
   GD2 + UDP-galactose -> GD1b + H+ + UDP  (Golgi apparatus)
   Genes: B3GALT4

66. HMR_8189, EC 2.4.99.4
   CMP-N-acetylneuraminate + GD1b -> CMP + GT1b + H+  (Golgi apparatus)
   Genes: ST3GAL1 or ST3GAL4 or ST3GAL2

67. HMR_8178, EC 2.4.99.-
   CMP-N-acetylneuraminate + GT1b -> CMP + GQ1balpha + H+  (Golgi apparatus)
   Genes: ST6GALNAC6

68. HMR_8181, EC 2.4.99.-
   CMP-N-acetylneuraminate + GT1b -> CMP + GQ1b + H+  (Golgi apparatus)
   Genes: ST8SIA5

69. HMR_8201, EC 3.2.1.49
   alpha-GalNAc-globoside + H+ + UDP -> globoside + UDP-N-acetyl-D-galactosamine  (lysosome)
   Genes: NAGA

70. HMR_8206, EC 2.8.2.11
   D-galactosyl-N-acylsphingosine + PAPS -> H+ + PAP + sulfatide galactocerebroside  (Golgi apparatus)
   Genes: GAL3ST1

71. HMR_8209
   H2O + sulfatide galactocerebroside -> D-galactosyl-N-acylsphingosine + H+ + sulfate  (lysosome)
   Genes: ARSA

72. HMR_8210, EC 3.2.1.46
   D-galactosyl-N-acylsphingosine + H2O -> ceramide pool + galactose  (lysosome)
   Genes: GALC

73. HMR_8211
   ceramide pool + H+ + H2O -> fatty acid-LD-TG1 pool + sphingosine  (lysosome)
   Genes: ASAH1

74. N-Acylsphingosine Amidohydrolase, EC 3.5.1.23
   ceramide pool + H2O -> sphingosine + R Total  (lysosome)
   Genes: ASAH1
   Evidence: PMID 8955159

75. HMR_8217, EC 3.2.1.22
   digalactosylceramide + H2O -> D-galactosyl-N-acylsphingosine + galactose  (lysosome)
   Genes: GLA

76. HMR_8224
   acetyl-CoA + GD3 -> 9-O-acetylated-GD3 + CoA  (cytosol)
   Genes: SLC33A1

77. HMR_8226
   acetyl-CoA + GD3 -> 9-O-acetylated-GD3 + CoA  (Golgi apparatus)
   Genes: SLC33A1

78. HMR_8227
   acetyl-CoA + GT3 -> 9-O-acetylated-GT3 + CoA  (cytosol)
   Genes: SLC33A1

79. HMR_8233, EC 3.1.3.-
   H2O + sphinganine-1-phosphate -> Pi + sphinganine  (endoplasmic reticulum)
   Genes: SGPP1

80. HMR_8235, EC 3.1.3.-
   H2O + sphingosine-1-phosphate -> Pi + sphingosine  (endoplasmic reticulum)
   Genes: SGPP1

81. HMR_8238, EC 4.1.2.27
   H2O + sphingosine-1-phosphate -> ethanolamine-phosphate + H+ + palmitate  (endoplasmic reticulum)
   Genes: SGPL1

82. HMR_8248, EC 2.4.1.80
   ceramide pool + UDP-glucose -> glucosylceramide pool + H+ + UDP  (endoplasmic reticulum)
   Genes: UGCG

83. HMR 0765, EC 2.4.1.-
   glucosylceramide pool + UDP-galactose -> H+ + LacCer pool + UDP  (endoplasmic reticulum)
   Genes: GLT8D1 or B4GALT7 or PIGV or PIGB or POMGNT1 or B4GALT1 or UGGT2 or GALNT7 or B4GALT2 or B4GALT6 or PIGZ or B4GALT4 or STT3A or UGGT1 or PIGM or OGT or B4GALT5 or B4GALT3 or B3GALNT2 or POGLUT1 or STT3B or MGAT5B or B3GNT2 or POFUT3 or QTGAL or B3GNT4 or B3GNT5 or B3GNT8 or B3GNT3 or B4GALNT4 or B3GALT5 or B3GLCT or FUT4 or POFUT4 or B3GNT9
   Evidence: PMID 10856719

84. Alkaline Ceramidase 1 (Acer1) Or Alkaline Ceramidase 3 (Acer3)
   ceramide pool + H2O -> sphingosine + R Total  (endoplasmic reticulum)
   Genes: ACER3

85. Alkaline Ceramidase 2 (Acer2) Or Alkaline Ceramidase 3 (Acer3)
   H2O + dihydroceramide pool -> R Total + sphinganine  (Golgi apparatus)
   Genes: ACER3

86. Beta-Galactosidase, Lysosomal
   H2O + Ganglioside Gm1 -> galactose + N-Acetyl-Beta-D-Galactosaminyl-(1->4)-[Alpha-N-Acetylneuraminosyl-(2->3)]-Beta-D-Galactosyl-Beta-D-Glucosyl-(1<->1)-Ceramide Anion  (lysosome)
   Genes: CTSA or GALNS or GLB1 or GM2A or PSAP or NEU1

87. Hexosaminidase A, Lysosomal
   H2O + N-Acetyl-Beta-D-Galactosaminyl-(1->4)-[Alpha-N-Acetylneuraminosyl-(2->3)]-Beta-D-Galactosyl-Beta-D-Glucosyl-(1<->1)-Ceramide Anion -> GM3 + N-acetylgalactosamine  (lysosome)
   Genes: HEXB and GM2A and HEXA

88. Sialidase, Lysosomal (Neu1)
   GM3 + H2O -> N-acetylneuraminate + Galactosyl Glucosyl Ceramide  (lysosome)
   Genes: CTSA and GALNS and GLB1 and NEU1

89. Beta-Galactosidase, Lysosomal
   H2O + GA1 -> galactose + GA2  (lysosome)
   Genes: CTSA or GALNS or GLB1 or GM2A or PSAP or NEU1

90. Hexosaminidase A;Lysosomal Or Hexosaminidase B;Lysosomal
   H2O + GA2 -> N-acetylgalactosamine + Galactosyl Glucosyl Ceramide  (lysosome)
   Genes: (HEXB and GM2A and HEXA) or (HEXB and GM2A)

91. Beta-Galactosidase, Lysosomal
   H2O + GD1b -> galactose + GD2  (lysosome)
   Genes: GLB1

92. Hexosaminidase A, Lysosomal
   H2O + GD2 -> N-acetylgalactosamine + GD3  (lysosome)
   Genes: HEXB and HEXA

93. Alpha-Galactosidase, Lysosomal
   globotriaosylceramide + H2O -> galactose + Galactosyl Glucosyl Ceramide  (lysosome)
   Genes: GLA and PSAP

94. Sialidase, Plasma Membrane (Neu3)
   H2O + GD1a -> N-acetylneuraminate + Ganglioside Gm1  (extracellular)
   Genes: NEU3

95. Sialidase, Plasma Membrane (Neu3)
   GQ1b + H2O -> N-acetylneuraminate + GT1b  (extracellular)
   Genes: NEU3

96. Sialidase, Plasma Membrane (Neu3)
   H2O + GT1b -> N-acetylneuraminate + GD1b  (extracellular)
   Genes: NEU3

97. Sialidase, Plasma Membrane (Neu3)
   H2O + GD1b -> N-acetylneuraminate + Ganglioside Gm1  (extracellular)
   Genes: NEU3

98. Sialidase, Plasma Membrane (Neu3)
   H2O + GD2 -> N-acetylneuraminate + N-Acetyl-Beta-D-Galactosaminyl-(1->4)-[Alpha-N-Acetylneuraminosyl-(2->3)]-Beta-D-Galactosyl-Beta-D-Glucosyl-(1<->1)-Ceramide Anion  (extracellular)
   Genes: NEU3

99. Hexosaminidase A, Plasma Membrane
   H2O + N-Acetyl-Beta-D-Galactosaminyl-(1->4)-[Alpha-N-Acetylneuraminosyl-(2->3)]-Beta-D-Galactosyl-Beta-D-Glucosyl-(1<->1)-Ceramide Anion -> N-acetylgalactosamine + GM3  (extracellular)
   Genes: HEXB and GM2A and HEXA

100. Sialidase, Plasma Membrane (Neu3)
   H2O + GM3 -> N-acetylneuraminate + Galactosyl Glucosyl Ceramide  (extracellular)
   Genes: NEU3

101. Beta-Galactosidase, Plasma Membrane
   H2O + Galactosyl Glucosyl Ceramide -> galactose + glucosylceramide pool  (extracellular)
   Genes: GLB1

102. HMR_0766, EC 3.2.1.23
   galactose + glucosylceramide pool -> H2O + LacCer pool  (extracellular)
   Genes: GLB1L or GLB1
   Evidence: PMID 12133002, 4475632, 5810070

103. Beta-Glucosidase, Plasma Membrane (Gba2)
   glucosylceramide pool + H2O -> glucose + ceramide pool  (extracellular)
   Genes: GBA2

104. Sphingomyelin Synthase 2
   PC-LD pool + ceramide pool -> 1,2-diacylglycerol-LD-TAG pool + SM pool  (extracellular)
   Genes: SGMS2

105. Alpha-N-Acetylneuraminate Alpha-2, 8-Sialyltransferase
   GM3 + CMP-N-acetylneuraminate -> CMP + H+ + GD3  (extracellular)
   Genes: ST8SIA4

106. Sialidase, Plasma Membrane (Neu3)
   H2O + GD3 -> N-acetylneuraminate + GM3  (extracellular)
   Genes: NEU3

107. Sialidase, Plasma Membrane (Neu3)
   H2O + GM1b -> N-acetylneuraminate + GA1  (extracellular)
   Genes: NEU3

Genes: DEGS1, ACER3, ASAH1, ASAH2, SGMS2, SGMS1, SPTLC1, SPTLC2, SPTLC3, KDSR, SPHK2, DBP, SPHK1, PLPP1, LPIN2, LPIN3, LPIN1, PLPP2, PLPP3, SGPL1, CERS4, CERS5, CERS2, CERS6, CERK, UGCG, GBA2, GBA1, GLT8D1, B4GALT7, PIGV, PIGB, POMGNT1, B4GALT1, UGGT2, GALNT7, B4GALT2, B4GALT6, PIGZ, B4GALT4, STT3A, UGGT1, PIGM, OGT, B4GALT5, B4GALT3, B3GALNT2, POGLUT1, STT3B, MGAT5B, B3GNT2, POFUT3, QTGAL, B3GNT4, B3GNT5, B3GNT8, B3GNT3, B4GALNT4, B3GALT5, B3GLCT, FUT4, POFUT4, B3GNT9, GLB1L, GLB1, PLPPR2, PLPP5, PLPP4, SMPD2, SMPD4, SMPD1, A4GALT, B3GALNT1, ST3GAL1, ST3GAL4, ST3GAL2, ST6GALNAC2, B4GALNT1, B3GALT4, ST6GALNAC4, ST6GALNAC6, ST8SIA5, ST3GAL5, GBGT1, NAGA, GAL3ST1, ARSA, GALC, GLA, SLC33A1, SGPP1, CTSA, GALNS, GM2A, PSAP, NEU1, HEXB, HEXA, NEU3, ST8SIA4